Pathway: Glycolysis / Gluconeogenesis - Agrococcus sp. SCSIO52902
KEGG pathway agri00010
Organism: Agrococcus sp. SCSIO52902
Derived from the reference map by orthology, which does not show that the pathway is active here.
Only part of this genome's gene assignments is listed here.
Class: Metabolism > Carbohydrate metabolism

Glycolysis is the process of converting glucose into pyruvate and generating small amounts of ATP (energy) and NADH (reducing power). It is a central pathway that produces important precursor metabolites: six-carbon compounds of glucose-6P and fructose-6P and three-carbon compounds of glycerone-P, glyceraldehyde-3P, glycerate-3P, phosphoenolpyruvate, and pyruvate. Acetyl-CoA, another important precursor metabolite, is produced by oxidative decarboxylation of pyruvate. When the enzyme genes of this pathway are examined in completely sequenced genomes, the reaction steps of three-carbon compounds from glycerone-P to pyruvate form a conserved core module, which is found in almost all organisms and which sometimes contains operon structures in bacterial genomes. Gluconeogenesis is a synthesis pathway of glucose from noncarbohydrate precursors. It is essentially a reversal of glycolysis with minor variations of alternative paths.

Reactions:
  Phosphoenolpyruvate => Pyruvate. ATP + Pyruvate <=> ADP + Phosphoenolpyruvate (R00200, EC 2.7.1.40). Catalysed by pyruvate kinase: pyk (MU522_11295).
  Acetate => Acetyl-CoA. ATP + Acetate + CoA <=> AMP + Diphosphate + Acetyl-CoA (R00235, EC 6.2.1.1). Catalysed by acetyl-CoA synthetase: acs (MU522_02275).
  D-Glucose 1-phosphate <=> alpha-D-Glucose 6-phosphate (R00959, EC 5.4.2.2). Catalysed by phosphoglucomutase: pgm (MU522_03130).
